Pyruvate metabolism in an organism or community that the file does not name
Subsystem of draft (petemeng/metagenomics-best-practices), a genome-scale metabolic model of an organism or community that the file does not name. It holds 9 reactions and 11 genes.
The model file names no subsystems; reactions are grouped by the subsystem or pathway that their identifiers have in BiGG, VMH, KEGG or MetaCyc, so a group may be only a fragment of its pathway.

reaction | equation | compartment | EC | gene rule | PMID
Acetate kinase | Acetate + ATP <=> Acetyl phosphate + ADP | cytosol | 2.7.2.1, 2.7.2.15 | SGB_016__k141_14549_100 | -
Phosphotransacetylase | Acetyl-CoA + Phosphate <=> Acetyl phosphate + CoA | cytosol | 2.3.1.8 | SGB_016__k141_14549_99 | -
2-alpha-Hydroxyethylthiamine diphosphate lipoamide | Hydroxy ethyl Thiamin diphosphate + Lipoamide <=> S-Acetyldihydrolipoamide + Thiamine diphosphate | cytosol | - | SGB_016__k141_28921_18 | -
Acetyl-CoA synthetase | Acetate + ATP + CoA => Acetyl-CoA + AMP + Diphosphate | cytosol | 6.2.1.1 | SGB_016__k141_43642_3 | -
Acetaldehyde dehydrogenase (acetylating) | Acetaldehyde + CoA + NAD+ <=> Acetyl-CoA + H+ + NADH | cytosol | 1.2.1.10 | SGB_016__k141_53060_74 and SGB_016__k141_54823_38 | -
Alcohol dehydrogenase (ethanol) | Ethanol + NAD+ <=> Acetaldehyde + H+ + NADH | cytosol | 1.1.1.1, 1.1.1.71 | SGB_016__k141_21198_28 | -
Aldose reductase (acetol) | Acetol cytosol + H+ + NADPH => (S)-Propane-1,2-diol + NADP+ | cytosol | - | - | -
Sodium transport out via ABC system | ATP [cytosol] + H2O [cytosol] + Sodium [cytosol] => ADP [cytosol] + H+ [cytosol] + Sodium [extracellular space] + Phosphate [cytosol] | several | 3.6.3.15, 3.6.3.7 | SGB_016__k141_3460_11 or (SGB_016__k141_1214_17 and SGB_016__k141_1214_18) | -
Pyruvate formate lyase | CoA + Pyruvate => Acetyl-CoA + Formate | cytosol | 2.3.1.54 | SGB_016__k141_12151_6 | -

Genes: SGB_016__k141_53060_74, SGB_016__k141_54823_38, SGB_016__k141_14549_100, SGB_016__k141_28921_18, SGB_016__k141_43642_3, SGB_016__k141_21198_28, SGB_016__k141_3460_11, SGB_016__k141_1214_17, SGB_016__k141_1214_18, SGB_016__k141_12151_6, SGB_016__k141_14549_99